Pathway: Biosynthesis of amino acids - Metarhizium robertsii
KEGG pathway maj01230
Organism: Metarhizium robertsii (Eukaryotes > Fungi > Ascomycetes > Sordariomycetes)
Genes are placed on KEGG's reference pathway by orthology. The organism may not use every step.
Class: Pathway map

This map presents a modular architecture of the biosynthesis pathways of twenty amino acids, which may be viewed as consisting of the core part and its extensions. The core part is the KEGG module for conversion of three-carbon compounds from glyceraldehyde-3P to pyruvate, together with the pathways around serine and glycine. This KEGG module is the most conserved one in the KEGG MODULE database and is found in almost all the completely sequenced genomes. The extensions are the pathways containing the reaction modules RM001, RM033, RM032, and RM002 for biosynthesis of branched-chain amino acids (left) and basic amino acids (bottom), and the pathways for biosynthesis of histidine and aromatic amino acids (top right). It is interesting to note that the so-called essential amino acids that cannot be synthesized in human and other organisms generally appear in these extensions. Furthermore, the bottom extension of basic amino acids appears to be most divergent containing multiple pathways for lysine biosynthesis and multiple gene sets for arginine biosynthesis.

Valine/isoleucine biosynthesis, pyruvate => valine / 2-oxobutanoate => isoleucine (module M00019, complete in this genome):
Step 1: Pyruvate => (S)-2-Acetolactate. (S)-2-Acetolactate + CO2 <=> 2 Pyruvate (R00226, EC 2.2.1.6). Catalysed by acetolactate synthase I/II/III large subunit: MAA_00302, MAA_04873; acetolactate synthase I/III small subunit: MAA_07650.
Step 2: (S)-2-Acetolactate <=> 3-Hydroxy-3-methyl-2-oxobutanoic acid (R05071, EC 1.1.1.86). Catalysed by ketol-acid reductoisomerase: MAA_03009.
Step 3: 3-Hydroxy-3-methyl-2-oxobutanoic acid => (R)-2,3-Dihydroxy-3-methylbutanoate. (R)-2,3-Dihydroxy-3-methylbutanoate + NADP+ <=> 3-Hydroxy-3-methyl-2-oxobutanoic acid + NADPH + H+ (R04440, EC 1.1.1.86). Catalysed by ketol-acid reductoisomerase: MAA_03009.
- Alternative to steps 2-3: (S)-2-Acetolactate => (R)-2,3-Dihydroxy-3-methylbutanoate. (R)-2,3-Dihydroxy-3-methylbutanoate + NADP+ <=> (S)-2-Acetolactate + NADPH + H+ (R04439, EC 1.1.1.86). Catalysed by ketol-acid reductoisomerase: MAA_03009.
Step 4: (R)-2,3-Dihydroxy-3-methylbutanoate => 3-Methyl-2-oxobutanoic acid. (R)-2,3-Dihydroxy-3-methylbutanoate <=> 3-Methyl-2-oxobutanoic acid + H2O (R04441, EC 4.2.1.9). Catalysed by dihydroxy-acid dehydratase: MAA_02431, MAA_04754.
Step 5: 3-Methyl-2-oxobutanoic acid <=> L-Valine. L-Valine + 2-Oxoglutarate <=> 3-Methyl-2-oxobutanoic acid + L-Glutamate (R01214, EC 2.6.1.42). Catalysed by branched-chain amino acid aminotransferase: MAA_01645, MAA_02100, MAA_07934, MAA_08066, MAA_10039.
Step 6: New starting compound: 2-Oxobutanoate => (S)-2-Aceto-2-hydroxybutanoate. Pyruvate + 2-Oxobutanoate <=> (S)-2-Aceto-2-hydroxybutanoate + CO2 (R08648, EC 2.2.1.6). Catalysed by acetolactate synthase I/II/III large subunit: MAA_00302, MAA_04873; acetolactate synthase I/III small subunit: MAA_07650.
Step 7: (S)-2-Aceto-2-hydroxybutanoate <=> (R)-3-Hydroxy-3-methyl-2-oxopentanoate (R05069, EC 1.1.1.86). Catalysed by ketol-acid reductoisomerase: MAA_03009.
Step 8: (R)-3-Hydroxy-3-methyl-2-oxopentanoate => (R)-2,3-Dihydroxy-3-methylpentanoate. (R)-2,3-Dihydroxy-3-methylpentanoate + NADP+ <=> (R)-3-Hydroxy-3-methyl-2-oxopentanoate + NADPH + H+ (R05068, EC 1.1.1.86). Catalysed by ketol-acid reductoisomerase: MAA_03009.
Step 9: (R)-2,3-Dihydroxy-3-methylpentanoate => (S)-3-Methyl-2-oxopentanoic acid. (R)-2,3-Dihydroxy-3-methylpentanoate <=> (S)-3-Methyl-2-oxopentanoic acid + H2O (R05070, EC 4.2.1.9). Catalysed by dihydroxy-acid dehydratase: MAA_02431, MAA_04754.
Step 10: (S)-3-Methyl-2-oxopentanoic acid <=> L-Isoleucine. L-Isoleucine + 2-Oxoglutarate <=> (S)-3-Methyl-2-oxopentanoic acid + L-Glutamate (R02199, EC 2.6.1.42). Catalysed by branched-chain amino acid aminotransferase: MAA_01645, MAA_02100, MAA_07934, MAA_08066, MAA_10039.

Methionine biosynthesis, aspartate => homoserine => methionine (module M00017, complete in this genome):
Step 1: L-Aspartate => 4-Phospho-L-aspartate. ATP + L-Aspartate <=> ADP + 4-Phospho-L-aspartate (R00480, EC 2.7.2.4). Catalysed by aspartate kinase: MAA_06807.
Step 2: 4-Phospho-L-aspartate => L-Aspartate 4-semialdehyde. L-Aspartate 4-semialdehyde + Orthophosphate + NADP+ <=> 4-Phospho-L-aspartate + NADPH + H+ (R02291, EC 1.2.1.11). Catalysed by aspartate-semialdehyde dehydrogenase: MAA_07395.
Step 3: L-Aspartate 4-semialdehyde => L-Homoserine. L-Homoserine + NAD+ <=> L-Aspartate 4-semialdehyde + NADH + H+ (R01773, EC 1.1.1.3). Catalysed by homoserine dehydrogenase: MAA_02046. Alternatively: L-Homoserine + NADP+ <=> L-Aspartate 4-semialdehyde + NADPH + H+ (R01775, EC 1.1.1.3). Catalysed by homoserine dehydrogenase: MAA_02046.
Step 4: L-Homoserine => O-Succinyl-L-homoserine. Succinyl-CoA + L-Homoserine <=> CoA + O-Succinyl-L-homoserine (R01777, EC 2.3.1.46). Catalysed by homoserine O-acetyltransferase/O-succinyltransferase: MAA_04828.
Step 5: O-Succinyl-L-homoserine => L-Cystathionine. O-Succinyl-L-homoserine + L-Cysteine <=> L-Cystathionine + Succinate (R03260, EC 2.5.1.48). Catalysed by cystathionine gamma-synthase: MAA_01033, MAA_04478, MAA_04959, MAA_05624.
Step 6: From the product of step 3: L-Homoserine => O-Phospho-L-homoserine. ATP + L-Homoserine <=> ADP + O-Phospho-L-homoserine (R01771, EC 2.7.1.39). Catalysed by homoserine kinase: MAA_03125.
Step 7: O-Phospho-L-homoserine => L-Cystathionine. Reaction R13363. No gene is listed for this step.
Step 8: L-Cystathionine => L-Homocysteine. L-Cystathionine + H2O <=> L-Homocysteine + Ammonia + Pyruvate (R01286, EC 4.4.1.13). Catalysed by cysteine-S-conjugate beta-lyase: MAA_01084.
Step 9: L-Homocysteine => L-Methionine. 5-Methyltetrahydropteroyltri-L-glutamate + L-Homocysteine <=> Tetrahydropteroyltri-L-glutamate + L-Methionine (R04405, EC 2.1.1.14). Catalysed by 5-methyltetrahydropteroyltriglutamate--homocysteine methyltransferase: MAA_02825.

Histidine biosynthesis, PRPP => histidine (module M00026, complete in this genome):
Step 1: 5-Phospho-alpha-D-ribose 1-diphosphate => 1-(5-Phospho-D-ribosyl)-ATP. 1-(5-Phospho-D-ribosyl)-ATP + Diphosphate <=> ATP + 5-Phospho-alpha-D-ribose 1-diphosphate (R01071, EC 2.4.2.17). Catalysed by ATP phosphoribosyltransferase: MAA_00245.
Step 2: 1-(5-Phospho-D-ribosyl)-ATP => Phosphoribosyl-AMP. 1-(5-Phospho-D-ribosyl)-ATP + H2O <=> Phosphoribosyl-AMP + Diphosphate (R04035, EC 3.6.1.31). Catalysed by phosphoribosyl-ATP pyrophosphohydrolase / phosphoribosyl-AMP cyclohydrolase / histidinol dehydrogenase: MAA_00713.
Step 3: Phosphoribosyl-AMP => 5-(5-Phospho-D-ribosylaminoformimino)-1-(5-phosphoribosyl)-imidazole-4-carboxamide. Phosphoribosyl-AMP + H2O <=> 5-(5-Phospho-D-ribosylaminoformimino)-1-(5-phosphoribosyl)-imidazole-4-carboxamide (R04037, EC 3.5.4.19). Catalysed by phosphoribosyl-ATP pyrophosphohydrolase / phosphoribosyl-AMP cyclohydrolase / histidinol dehydrogenase: MAA_00713.
Step 4: 5-(5-Phospho-D-ribosylaminoformimino)-1-(5-phosphoribosyl)-imidazole-4-carboxamide <=> N-(5'-Phospho-D-1'-ribulosylformimino)-5-amino-1-(5''-phospho-D-ribosyl)-4-imidazolecarboxamide (R04640, EC 5.3.1.16). Catalysed by phosphoribosylformimino-5-aminoimidazole carboxamide ribotide isomerase: MAA_05932.
Step 5: N-(5'-Phospho-D-1'-ribulosylformimino)-5-amino-1-(5''-phospho-D-ribosyl)-4-imidazolecarboxamide => D-erythro-1-(Imidazol-4-yl)glycerol 3-phosphate. N-(5'-Phospho-D-1'-ribulosylformimino)-5-amino-1-(5''-phospho-D-ribosyl)-4-imidazolecarboxamide + L-Glutamine <=> D-erythro-1-(Imidazol-4-yl)glycerol 3-phosphate + 1-(5'-Phosphoribosyl)-5-amino-4-imidazolecarboxamide + L-Glutamate (R04558, EC 4.3.2.10). Catalysed by imidazole glycerol-phosphate synthase: MAA_03044.
Step 6: D-erythro-1-(Imidazol-4-yl)glycerol 3-phosphate => 3-(Imidazol-4-yl)-2-oxopropyl phosphate. D-erythro-1-(Imidazol-4-yl)glycerol 3-phosphate <=> 3-(Imidazol-4-yl)-2-oxopropyl phosphate + H2O (R03457, EC 4.2.1.19). Catalysed by imidazoleglycerol-phosphate dehydratase: MAA_01548.
Step 7: 3-(Imidazol-4-yl)-2-oxopropyl phosphate => L-Histidinol phosphate. L-Histidinol phosphate + 2-Oxoglutarate <=> 3-(Imidazol-4-yl)-2-oxopropyl phosphate + L-Glutamate (R03243, EC 2.6.1.9). Catalysed by histidinol-phosphate aminotransferase: MAA_01617, MAA_05088.
Step 8: L-Histidinol phosphate => L-Histidinol. L-Histidinol phosphate + H2O <=> L-Histidinol + Orthophosphate (R03013, EC 3.1.3.15). Catalysed by histidinol-phosphatase (PHP family): MAA_04845.
Step 9: L-Histidinol => L-Histidinal. L-Histidinol + NAD+ <=> L-Histidinal + NADH + H+ (R03012, EC 1.1.1.23). Catalysed by phosphoribosyl-ATP pyrophosphohydrolase / phosphoribosyl-AMP cyclohydrolase / histidinol dehydrogenase: MAA_00713.
Step 10: L-Histidinal => L-Histidine. L-Histidinal + H2O + NAD+ <=> L-Histidine + NADH + H+ (R01163, EC 1.1.1.23). Catalysed by phosphoribosyl-ATP pyrophosphohydrolase / phosphoribosyl-AMP cyclohydrolase / histidinol dehydrogenase: MAA_00713.

Shikimate pathway, phosphoenolpyruvate + erythrose-4P => chorismate (module M00022, complete in this genome):
Step 1: Phosphoenolpyruvate + D-Erythrose 4-phosphate => 2-Dehydro-3-deoxy-D-arabino-heptonate 7-phosphate. Phosphoenolpyruvate + D-Erythrose 4-phosphate + H2O <=> 2-Dehydro-3-deoxy-D-arabino-heptonate 7-phosphate + Orthophosphate (R01826, EC 2.5.1.54). Catalysed by 3-deoxy-7-phosphoheptulonate synthase: MAA_00553, MAA_02348, MAA_04228.
Step 2: 2-Dehydro-3-deoxy-D-arabino-heptonate 7-phosphate => 3-Dehydroquinate. 2-Dehydro-3-deoxy-D-arabino-heptonate 7-phosphate <=> 3-Dehydroquinate + Orthophosphate (R03083, EC 4.2.3.4). Catalysed by pentafunctional AROM polypeptide: MAA_05292.
Step 3: 3-Dehydroquinate => 3-Dehydroshikimate. 3-Dehydroquinate <=> 3-Dehydroshikimate + H2O (R03084, EC 4.2.1.10). Catalysed by 3-dehydroquinate dehydratase I: MAA_08264; 3-dehydroquinate dehydratase II: MAA_07941; pentafunctional AROM polypeptide: MAA_05292.
Step 4: 3-Dehydroshikimate => Shikimate. Shikimate + NADP+ <=> 3-Dehydroshikimate + NADPH + H+ (R02413, EC 1.1.1.25). Catalysed by pentafunctional AROM polypeptide: MAA_05292.
Step 5: Shikimate => Shikimate 3-phosphate. ATP + Shikimate <=> ADP + Shikimate 3-phosphate (R02412, EC 2.7.1.71). Catalysed by pentafunctional AROM polypeptide: MAA_05292.
Step 6: Shikimate 3-phosphate => 5-O-(1-Carboxyvinyl)-3-phosphoshikimate. Phosphoenolpyruvate + Shikimate 3-phosphate <=> Orthophosphate + 5-O-(1-Carboxyvinyl)-3-phosphoshikimate (R03460, EC 2.5.1.19). Catalysed by pentafunctional AROM polypeptide: MAA_05292.
Step 7: 5-O-(1-Carboxyvinyl)-3-phosphoshikimate => Chorismate. 5-O-(1-Carboxyvinyl)-3-phosphoshikimate <=> Chorismate + Orthophosphate (R01714, EC 4.2.3.5). Catalysed by chorismate synthase: MAA_03485, MAA_08601.

Lysine biosynthesis, AAA pathway, 2-oxoglutarate => 2-aminoadipate => lysine (module M00030, complete in this genome):
Step 1: 2-Oxoglutarate + Acetyl-CoA => (R)-2-Hydroxybutane-1,2,4-tricarboxylate. Acetyl-CoA + H2O + 2-Oxoglutarate <=> (R)-2-Hydroxybutane-1,2,4-tricarboxylate + CoA (R00271, EC 2.3.3.14). Catalysed by homocitrate synthase: MAA_04642, MAA_08803.
Step 2: (R)-2-Hydroxybutane-1,2,4-tricarboxylate => (Z)-But-1-ene-1,2,4-tricarboxylate. (R)-2-Hydroxybutane-1,2,4-tricarboxylate <=> (Z)-But-1-ene-1,2,4-tricarboxylate + H2O (R03444, EC 4.2.1.-). Catalysed by homoaconitase: MAA_02899.
Step 3: (Z)-But-1-ene-1,2,4-tricarboxylate => Homoisocitrate. Homoisocitrate <=> (Z)-But-1-ene-1,2,4-tricarboxylate + H2O (R04371, EC 4.2.1.36). Catalysed by homoaconitate hydratase: MAA_04686, MAA_09361.
Step 4: Homoisocitrate => 2-Oxoadipate. Homoisocitrate + NAD+ <=> 2-Oxoadipate + CO2 + NADH + H+ (R01934, EC 1.1.1.87). Catalysed by homoisocitrate dehydrogenase: MAA_00573.
Step 5: 2-Oxoadipate <=> L-2-Aminoadipate. L-2-Aminoadipate + 2-Oxoglutarate <=> 2-Oxoadipate + L-Glutamate (R01939, EC 2.6.1.39). Catalysed by aromatic amino acid aminotransferase I / 2-aminoadipate transaminase: MAA_00168.
Step 6: L-2-Aminoadipate => L-2-Aminoadipate adenylate. L-2-Aminoadipate + ATP <=> L-2-Aminoadipate adenylate + Diphosphate (R03098, EC 1.2.1.95). Catalysed by L-2-aminoadipate reductase: MAA_03758.
Step 7: L-2-Aminoadipate adenylate => alpha-Aminoadipoyl-S-acyl enzyme. L-2-Aminoadipate adenylate + Holo-Lys2 <=> alpha-Aminoadipoyl-S-acyl enzyme + AMP (R04863, EC 1.2.1.95). Catalysed by L-2-aminoadipate reductase: MAA_03758.
Step 8: alpha-Aminoadipoyl-S-acyl enzyme => L-2-Aminoadipate 6-semialdehyde. alpha-Aminoadipoyl-S-acyl enzyme + NADPH + H+ <=> L-2-Aminoadipate 6-semialdehyde + Holo-Lys2 + NADP+ (R04390, EC 1.2.1.95). Catalysed by L-2-aminoadipate reductase: MAA_03758.
Step 9: L-2-Aminoadipate 6-semialdehyde => N6-(L-1,3-Dicarboxypropyl)-L-lysine. N6-(L-1,3-Dicarboxypropyl)-L-lysine + NADP+ + H2O <=> L-Glutamate + L-2-Aminoadipate 6-semialdehyde + NADPH + H+ (R02315, EC 1.5.1.10). Catalysed by saccharopine dehydrogenase (NADP+, L-glutamate forming): MAA_08309.
Step 10: N6-(L-1,3-Dicarboxypropyl)-L-lysine => L-Lysine. N6-(L-1,3-Dicarboxypropyl)-L-lysine + NAD+ + H2O <=> L-Lysine + 2-Oxoglutarate + NADH + H+ (R00715, EC 1.5.1.7). Catalysed by saccharopine dehydrogenase (NAD+, L-lysine forming): MAA_06003.

Tryptophan biosynthesis, chorismate => tryptophan (module M00023, complete in this genome):
Step 1: Chorismate => Anthranilate. Chorismate + Ammonia <=> Anthranilate + Pyruvate + H2O (R00985, EC 4.1.3.27). Catalysed by anthranilate synthase component I: MAA_07645; anthranilate synthase / indole-3-glycerol phosphate synthase / phosphoribosylanthranilate isomerase: MAA_03495. Alternatively: Chorismate + L-Glutamine <=> Anthranilate + Pyruvate + L-Glutamate (R00986, EC 4.1.3.27). Catalysed by anthranilate synthase component I: MAA_07645; anthranilate synthase / indole-3-glycerol phosphate synthase / phosphoribosylanthranilate isomerase: MAA_03495.
Step 2: Anthranilate => N-(5-Phospho-D-ribosyl)anthranilate. N-(5-Phospho-D-ribosyl)anthranilate + Diphosphate <=> Anthranilate + 5-Phospho-alpha-D-ribose 1-diphosphate (R01073, EC 2.4.2.18). Catalysed by anthranilate phosphoribosyltransferase: MAA_04124.
Step 3: N-(5-Phospho-D-ribosyl)anthranilate <=> 1-(2-Carboxyphenylamino)-1-deoxy-D-ribulose 5-phosphate (R03509, EC 5.3.1.24). Catalysed by anthranilate synthase / indole-3-glycerol phosphate synthase / phosphoribosylanthranilate isomerase: MAA_03495.
Step 4: 1-(2-Carboxyphenylamino)-1-deoxy-D-ribulose 5-phosphate => Indoleglycerol phosphate. 1-(2-Carboxyphenylamino)-1-deoxy-D-ribulose 5-phosphate <=> Indoleglycerol phosphate + CO2 + H2O (R03508, EC 4.1.1.48). Catalysed by anthranilate synthase / indole-3-glycerol phosphate synthase / phosphoribosylanthranilate isomerase: MAA_03495.
Step 5: Indoleglycerol phosphate => L-Tryptophan. L-Serine + Indoleglycerol phosphate <=> L-Tryptophan + D-Glyceraldehyde 3-phosphate + H2O (R02722, EC 4.2.1.20). Catalysed by tryptophan synthase: MAA_02672.

Glycolysis, core module involving three-carbon compounds (module M00002, complete in this genome):
Step 1: Glycerone phosphate <=> D-Glyceraldehyde 3-phosphate. D-Glyceraldehyde 3-phosphate <=> Glycerone phosphate (R01015, EC 5.3.1.1). Catalysed by triosephosphate isomerase (TIM): MAA_06051, MAA_10824.
Step 2: D-Glyceraldehyde 3-phosphate <=> 3-Phospho-D-glyceroyl phosphate. D-Glyceraldehyde 3-phosphate + Orthophosphate + NAD+ <=> 3-Phospho-D-glyceroyl phosphate + NADH + H+ (R01061, EC 1.2.1.12). Catalysed by glyceraldehyde 3-phosphate dehydrogenase (phosphorylating): MAA_07675.
Step 3: 3-Phospho-D-glyceroyl phosphate <=> 3-Phospho-D-glycerate. ATP + 3-Phospho-D-glycerate <=> ADP + 3-Phospho-D-glyceroyl phosphate (R01512, EC 2.7.2.3). Catalysed by phosphoglycerate kinase: MAA_08659.
Step 4: 3-Phospho-D-glycerate <=> 2-Phospho-D-glycerate. 2-Phospho-D-glycerate <=> 3-Phospho-D-glycerate (R01518, EC 5.4.2.12). Catalysed by 2,3-bisphosphoglycerate-independent phosphoglycerate mutase: MAA_04672.
Step 5: 2-Phospho-D-glycerate <=> Phosphoenolpyruvate. 2-Phospho-D-glycerate <=> Phosphoenolpyruvate + H2O (R00658, EC 4.2.1.11). Catalysed by enolase 1/2/3: MAA_00230.
Step 6: Phosphoenolpyruvate => Pyruvate. ATP + Pyruvate <=> ADP + Phosphoenolpyruvate (R00200, EC 2.7.1.40). Catalysed by pyruvate kinase: MAA_06851.

Pentose phosphate pathway, non-oxidative phase, fructose-6P => ribose-5P (module M00007, complete in this genome):
Step 1: D-Fructose 6-phosphate + D-Glyceraldehyde 3-phosphate <=> D-Erythrose 4-phosphate + D-Xylulose 5-phosphate (R01067, EC 2.2.1.1). Catalysed by transketolase: MAA_05589.
Step 2: D-Erythrose 4-phosphate + D-Fructose 6-phosphate <=> Sedoheptulose 7-phosphate + D-Glyceraldehyde 3-phosphate. Sedoheptulose 7-phosphate + D-Glyceraldehyde 3-phosphate <=> D-Erythrose 4-phosphate + D-Fructose 6-phosphate (R08575, EC 2.2.1.2). Catalysed by transaldolase: MAA_00838.
Step 3: Sedoheptulose 7-phosphate + D-Glyceraldehyde 3-phosphate <=> D-Ribose 5-phosphate + D-Xylulose 5-phosphate (R01641, EC 2.2.1.1). Catalysed by transketolase: MAA_05589.
Step 4: D-Xylulose 5-phosphate <=> D-Ribulose 5-phosphate. D-Ribulose 5-phosphate <=> D-Xylulose 5-phosphate (R01529, EC 5.1.3.1). Catalysed by ribulose-phosphate 3-epimerase: MAA_04132.
Step 5: D-Ribulose 5-phosphate <=> D-Ribose 5-phosphate. D-Ribose 5-phosphate <=> D-Ribulose 5-phosphate (R01056, EC 5.3.1.6). Catalysed by ribose 5-phosphate isomerase A: MAA_02753; ribose 5-phosphate isomerase B: MAA_05550.

Citrate cycle, first carbon oxidation, oxaloacetate => 2-oxoglutarate (module M00010, complete in this genome):
Step 1: Oxaloacetate + Acetyl-CoA => Citrate. Citrate + CoA <=> Acetyl-CoA + H2O + Oxaloacetate (R00351, EC 2.3.3.1, 2.3.3.5). Catalysed by citrate synthase: MAA_01022, MAA_01828, MAA_06270.
Step 2: Citrate => Isocitrate. Citrate <=> cis-Aconitate + H2O (R01325, EC 4.2.1.3). Catalysed by aconitate hydratase: MAA_04449. Then: Isocitrate <=> cis-Aconitate + H2O (R01900, EC 4.2.1.3). Catalysed by aconitate hydratase: MAA_04449. Alternatively: Citrate <=> Isocitrate (R01324, EC 4.2.1.3). Catalysed by aconitate hydratase: MAA_04449.
Step 3: Isocitrate => 2-Oxoglutarate. Isocitrate + NADP+ <=> Oxalosuccinate + NADPH + H+ (R01899, EC 1.1.1.42). Catalysed by isocitrate dehydrogenase: MAA_03118. Then: Oxalosuccinate <=> 2-Oxoglutarate + CO2 (R00268, EC 1.1.1.42). Catalysed by isocitrate dehydrogenase: MAA_03118. Alternatively: Isocitrate + NADP+ <=> 2-Oxoglutarate + CO2 + NADPH + H+ (R00267, EC 1.1.1.42). Catalysed by isocitrate dehydrogenase: MAA_03118. Alternatively: Isocitrate + NAD+ <=> 2-Oxoglutarate + CO2 + NADH + H+ (R00709, EC 1.1.1.41). Catalysed by isocitrate dehydrogenase (NAD+): MAA_01213, MAA_07472.

Serine biosynthesis, glycerate-3P => serine (module M00020, complete in this genome):
Step 1: 3-Phospho-D-glycerate <=> 3-Phosphonooxypyruvate. 3-Phospho-D-glycerate + NAD+ <=> 3-Phosphonooxypyruvate + NADH + H+ (R01513, EC 1.1.1.95). Catalysed by D-3-phosphoglycerate dehydrogenase / 2-oxoglutarate reductase: MAA_02129, MAA_06843.
Step 2: 3-Phosphonooxypyruvate <=> O-Phospho-L-serine. O-Phospho-L-serine + 2-Oxoglutarate <=> 3-Phosphonooxypyruvate + L-Glutamate (R04173, EC 2.6.1.52). Catalysed by phosphoserine aminotransferase: MAA_01249.
Step 3: O-Phospho-L-serine => L-Serine. O-Phospho-L-serine + H2O <=> L-Serine + Orthophosphate (R00582, EC 3.1.3.3). Catalysed by phosphoserine phosphatase: MAA_09060.

Phenylalanine biosynthesis, chorismate => phenylpyruvate => phenylalanine (module M00024, complete in this genome):
Step 1: Chorismate <=> Prephenate (R01715, EC 5.4.99.5). Catalysed by chorismate mutase: MAA_01262, MAA_01612.
Step 2: Prephenate => Phenylpyruvate. Prephenate <=> Phenylpyruvate + H2O + CO2 (R01373, EC 4.2.1.51). Catalysed by prephenate dehydratase: MAA_03530.
Step 3: Phenylpyruvate => L-Phenylalanine. L-Phenylalanine + 2-Oxoglutarate <=> Phenylpyruvate + L-Glutamate (R00694, EC 2.6.1.1, 2.6.1.5, 2.6.1.57, 2.6.1.9). Catalysed by histidinol-phosphate aminotransferase: MAA_01617, MAA_05088; aromatic amino acid aminotransferase I / 2-aminoadipate transaminase: MAA_00168; aspartate aminotransferase, cytoplasmic: MAA_06467; aspartate aminotransferase, mitochondrial: MAA_02669.

Tyrosine biosynthesis, chorismate => HPP => tyrosine (module M00025, complete in this genome):
Step 1: Chorismate => Prephenate. Reaction R01715 (MAA_01262, MAA_01612), as in step 1 of module M00024.
Step 2: Prephenate => 3-(4-Hydroxyphenyl)pyruvate. Prephenate + NADP+ <=> 3-(4-Hydroxyphenyl)pyruvate + CO2 + NADPH + H+ (R01730, EC 1.3.1.13). Catalysed by prephenate dehydrogenase (NADP+): MAA_02500.
Step 3: 3-(4-Hydroxyphenyl)pyruvate => L-Tyrosine. L-Tyrosine + 2-Oxoglutarate <=> 3-(4-Hydroxyphenyl)pyruvate + L-Glutamate (R00734, EC 2.6.1.1, 2.6.1.5, 2.6.1.57, 2.6.1.9). Catalysed by histidinol-phosphate aminotransferase: MAA_01617, MAA_05088; aromatic amino acid aminotransferase I / 2-aminoadipate transaminase: MAA_00168; aspartate aminotransferase, cytoplasmic: MAA_06467; aspartate aminotransferase, mitochondrial: MAA_02669.

Proline biosynthesis, glutamate => proline (module M00015, complete in this genome):
Step 1: L-Glutamate => L-Glutamyl 5-phosphate. ATP + L-Glutamate <=> ADP + L-Glutamyl 5-phosphate (R00239, EC 2.7.2.11). Catalysed by glutamate 5-kinase: MAA_05827.
Step 2: L-Glutamyl 5-phosphate => L-Glutamate 5-semialdehyde. L-Glutamate 5-semialdehyde + Orthophosphate + NADP+ <=> L-Glutamyl 5-phosphate + NADPH + H+ (R03313, EC 1.2.1.41). Catalysed by glutamate-5-semialdehyde dehydrogenase: MAA_02995.
Step 3: L-Glutamate 5-semialdehyde => (S)-1-Pyrroline-5-carboxylate. L-Glutamate 5-semialdehyde <=> (S)-1-Pyrroline-5-carboxylate + H2O (R03314). Non-enzymatic.
Step 4: (S)-1-Pyrroline-5-carboxylate => L-Proline. L-Proline + NADP+ <=> (S)-1-Pyrroline-5-carboxylate + NADPH + H+ (R01251, EC 1.5.1.2). Catalysed by pyrroline-5-carboxylate reductase: MAA_05970.

Arginine biosynthesis, ornithine => arginine (module M00844, complete in this genome):
Step 1: Carbamoyl phosphate + L-Ornithine => L-Citrulline. Carbamoyl phosphate + L-Ornithine <=> Orthophosphate + L-Citrulline (R01398, EC 2.1.3.3). Catalysed by ornithine carbamoyltransferase: MAA_07651.
Step 2: L-Citrulline + L-Aspartate => N-(L-Arginino)succinate. ATP + L-Citrulline + L-Aspartate <=> AMP + Diphosphate + N-(L-Arginino)succinate (R01954, EC 6.3.4.5). Catalysed by argininosuccinate synthase: MAA_00689, MAA_01078, MAA_09345.
Step 3: N-(L-Arginino)succinate => L-Arginine + Fumarate. N-(L-Arginino)succinate <=> Fumarate + L-Arginine (R01086, EC 4.3.2.1). Catalysed by argininosuccinate lyase: MAA_03054, MAA_05412.

Cysteine biosynthesis, homocysteine + serine => cysteine (module M00338, complete in this genome):
Step 1: L-Serine + L-Homocysteine => L-Cystathionine. L-Serine + L-Homocysteine <=> L-Cystathionine + H2O (R01290, EC 4.2.1.22). Catalysed by cystathionine beta-synthase: MAA_09697.
Step 2: L-Cystathionine => L-Cysteine. L-Cystathionine + H2O <=> L-Cysteine + Ammonia + 2-Oxobutanoate (R01001, EC 4.4.1.1). Catalysed by cystathionine gamma-lyase: MAA_03905.

Ornithine biosynthesis, glutamate => ornithine (module M00028, partly present):
Step 1: L-Glutamate => N-Acetyl-L-glutamate. Acetyl-CoA + L-Glutamate <=> CoA + N-Acetyl-L-glutamate (R00259, EC 2.3.1.1). Catalysed by amino-acid N-acetyltransferase: MAA_05287; glutamate N-acetyltransferase / amino-acid N-acetyltransferase: MAA_01549.
Step 2: N-Acetyl-L-glutamate => N-Acetyl-L-glutamate 5-phosphate. Reaction R02649. No gene is listed for this step.
Step 3: N-Acetyl-L-glutamate 5-phosphate => N-Acetyl-L-glutamate 5-semialdehyde. Reaction R03443. No gene is listed for this step.
Step 4: N-Acetyl-L-glutamate 5-semialdehyde => N-Acetylornithine. N-Acetylornithine + 2-Oxoglutarate <=> N-Acetyl-L-glutamate 5-semialdehyde + L-Glutamate (R02283, EC 2.6.1.11). Catalysed by acetylornithine aminotransferase: MAA_01721.
Step 5: N-Acetylornithine => L-Ornithine. N-Acetylornithine + H2O <=> Acetate + L-Ornithine (R00669, EC 3.5.1.16). Catalysed by acetylornithine deacetylase: MAA_01190. Alternatively: N-Acetylornithine + L-Glutamate <=> L-Ornithine + N-Acetyl-L-glutamate (R02282, EC 2.3.1.35). Catalysed by glutamate N-acetyltransferase / amino-acid N-acetyltransferase: MAA_01549.

Formaldehyde assimilation, ribulose monophosphate pathway (module M00345, partly present):
Step 1: D-Ribulose 5-phosphate + Formaldehyde <=> D-arabino-Hex-3-ulose 6-phosphate. Reaction R05338. No gene is listed for this step.
Step 2: D-arabino-Hex-3-ulose 6-phosphate <=> D-Fructose 6-phosphate. Reaction R05339. No gene is listed for this step.
Step 3: D-Fructose 6-phosphate <=> D-Fructose 1,6-bisphosphate. ATP + D-Fructose 6-phosphate <=> ADP + D-Fructose 1,6-bisphosphate (R00756, EC 2.7.1.11). Catalysed by 6-phosphofructokinase 1: MAA_09075.
Step 4: D-Fructose 1,6-bisphosphate <=> D-Glyceraldehyde 3-phosphate. D-Fructose 1,6-bisphosphate <=> Glycerone phosphate + D-Glyceraldehyde 3-phosphate (R01068, EC 4.1.2.13). Catalysed by fructose-bisphosphate aldolase, class II: MAA_00279.

Further reactions:
- N-Acetyl-L-citrulline => L-Citrulline. N-Acetyl-L-citrulline + H2O <=> Acetate + L-Citrulline (R09107, EC 3.5.1.16). Catalysed by acetylornithine deacetylase: MAA_01190.
- L-Threonine => 2-Oxobutanoate. L-Threonine <=> 2-Oxobutanoate + Ammonia (R00996, EC 4.3.1.19). Catalysed by threonine dehydratase: MAA_02997, MAA_05189; L-serine/L-threonine ammonia-lyase: MAA_00132, MAA_08733.
- L-Methionine => S-Adenosyl-L-methionine. Orthophosphate + Diphosphate + S-Adenosyl-L-methionine <=> ATP + L-Methionine + H2O (R00177, EC 2.5.1.6). Catalysed by S-adenosylmethionine synthetase: MAA_04279.
- L-Arginine => L-Ornithine + Urea. L-Arginine + H2O <=> L-Ornithine + Urea (R00551, EC 3.5.3.1). Catalysed by arginase: MAA_04683, MAA_07018, MAA_10443.
- O-Phospho-L-homoserine => L-Threonine. O-Phospho-L-homoserine + H2O <=> L-Threonine + Orthophosphate (R01466, EC 4.2.3.1). Catalysed by threonine synthase: MAA_02603.
- D-erythro-3-Methylmalate => 2-Oxobutanoate. 2-Oxobutanoate + CO2 + NADH + H+ <=> D-erythro-3-Methylmalate + NAD+ (R00994, EC 1.1.1.85). Catalysed by 3-isopropylmalate dehydrogenase: MAA_03805, MAA_07066.
- L-Arogenate => L-Phenylalanine. L-Arogenate <=> L-Phenylalanine + H2O + CO2 (R00691, EC 4.2.1.51). Catalysed by prephenate dehydratase: MAA_03530.
- O-Acetyl-L-serine + Hydrogen sulfide => L-Cysteine. O-Acetyl-L-serine + Hydrogen sulfide <=> L-Cysteine + Acetate (R00897, EC 2.5.1.47). Catalysed by cysteine synthase: MAA_00671; O-acetylhomoserine/O-acetylserine sulfhydrylase: MAA_01833.
- D-Ribose 5-phosphate => 5-Phospho-alpha-D-ribose 1-diphosphate. ATP + D-Ribose 5-phosphate <=> AMP + 5-Phospho-alpha-D-ribose 1-diphosphate (R01049, EC 2.7.6.1). Catalysed by ribose-phosphate pyrophosphokinase: MAA_02615, MAA_02716.
- Pyruvate => Oxaloacetate. ATP + Pyruvate + HCO3- <=> ADP + Orthophosphate + Oxaloacetate (R00344, EC 6.4.1.1). Catalysed by pyruvate carboxylase: MAA_04366.
- 3-Methyl-2-oxobutanoic acid => alpha-Isopropylmalate. alpha-Isopropylmalate + CoA <=> Acetyl-CoA + 3-Methyl-2-oxobutanoic acid + H2O (R01213, EC 2.3.3.13). Catalysed by 2-isopropylmalate synthase: MAA_00163.
- alpha-Isopropylmalate => (2R,3S)-3-Isopropylmalate. (2R,3S)-3-Isopropylmalate <=> alpha-Isopropylmalate (R10170, EC 4.2.1.33). Catalysed by 3-isopropylmalate dehydratase: MAA_10405.
- (2R,3S)-3-Isopropylmalate => 4-Methyl-2-oxopentanoate. (2R,3S)-3-Isopropylmalate + NAD+ <=> 4-Methyl-2-oxopentanoate + CO2 + NADH + H+ (R10052, EC 1.1.1.85). Catalysed by 3-isopropylmalate dehydrogenase: MAA_03805, MAA_07066.
- L-Aspartate <=> Oxaloacetate. L-Aspartate + 2-Oxoglutarate <=> Oxaloacetate + L-Glutamate (R00355, EC 2.6.1.1). Catalysed by aspartate aminotransferase, cytoplasmic: MAA_06467; aspartate aminotransferase, mitochondrial: MAA_02669.
- L-Aspartate => L-Asparagine. ATP + L-Aspartate + L-Glutamine + H2O <=> AMP + Diphosphate + L-Asparagine + L-Glutamate (R00578, EC 6.3.5.4). Catalysed by asparagine synthase (glutamine-hydrolysing): MAA_05568, MAA_06966.
- L-Glutamate => L-Glutamine. ATP + L-Glutamate + Ammonia <=> ADP + Orthophosphate + L-Glutamine (R00253, EC 6.3.1.2). Catalysed by glutamine synthetase: MAA_01025, MAA_05625.
- L-Threonine <=> Glycine. L-Threonine <=> Glycine + Acetaldehyde (R00751, EC 4.1.2.48). Catalysed by threonine aldolase: MAA_02807, MAA_03355, MAA_11412.
- Glycine <=> L-Serine. 5,10-Methylenetetrahydrofolate + Glycine + H2O <=> Tetrahydrofolate + L-Serine (R00945, EC 2.1.2.1). Catalysed by glycine hydroxymethyltransferase: MAA_04595, MAA_08242.
- L-Serine => Pyruvate. L-Serine <=> Pyruvate + Ammonia (R00220, EC 4.3.1.17, 4.3.1.19). Catalysed by threonine dehydratase: MAA_02997, MAA_05189; L-serine/L-threonine ammonia-lyase: MAA_00132, MAA_08733.
- L-2-Aminoadipate => L-2-Aminoadipate 6-semialdehyde. L-2-Aminoadipate 6-semialdehyde + NADP+ + AMP + Diphosphate <=> L-2-Aminoadipate + NADPH + H+ + ATP (R11679, EC 1.2.1.95). Catalysed by L-2-aminoadipate reductase: MAA_03758.
- 2-Oxoglutarate <=> L-Glutamate. L-Alanine + 2-Oxoglutarate <=> Pyruvate + L-Glutamate (R00258, EC 2.6.1.2). Catalysed by alanine transaminase: MAA_02241.
- (S)-1-Pyrroline-5-carboxylate => L-Proline. L-Proline + NAD+ <=> (S)-1-Pyrroline-5-carboxylate + NADH + H+ (R01248, EC 1.5.1.2). Catalysed by pyrroline-5-carboxylate reductase: MAA_05970.
- O-Phospho-L-serine => L-Cysteine. O-Phospho-L-serine + Hydrogen sulfide <=> L-Cysteine + Orthophosphate (R07274, EC 2.5.1.47). Catalysed by cysteine synthase: MAA_00671.
- L-Histidinol => L-Histidine. L-Histidinol + 2 NAD+ + H2O <=> L-Histidine + 2 NADH + 2 H+ (R01158, EC 1.1.1.23). Catalysed by phosphoribosyl-ATP pyrophosphohydrolase / phosphoribosyl-AMP cyclohydrolase / histidinol dehydrogenase: MAA_00713.
- L-Leucine <=> 4-Methyl-2-oxopentanoate. L-Leucine + 2-Oxoglutarate <=> 4-Methyl-2-oxopentanoate + L-Glutamate (R01090, EC 2.6.1.42). Catalysed by branched-chain amino acid aminotransferase: MAA_01645, MAA_02100, MAA_07934, MAA_08066, MAA_10039.

Other genes on the map:
- MAA_01819: glutamate synthase [K00264; EC 1.4.1.14]

Modules complete in this genome:
- Valine/isoleucine biosynthesis, pyruvate => valine / 2-oxobutanoate => isoleucine (M00019)
- Serine biosynthesis, glycerate-3P => serine (M00020)
- Shikimate pathway, phosphoenolpyruvate + erythrose-4P => chorismate (M00022)
- Tryptophan biosynthesis, chorismate => tryptophan (M00023)
- Phenylalanine biosynthesis, chorismate => phenylpyruvate => phenylalanine (M00024)
- Tyrosine biosynthesis, chorismate => HPP => tyrosine (M00025)
- Histidine biosynthesis, PRPP => histidine (M00026)
- Lysine biosynthesis, AAA pathway, 2-oxoglutarate => 2-aminoadipate => lysine (M00030)
- Cysteine biosynthesis, homocysteine + serine => cysteine (M00338)
- Citrate cycle, first carbon oxidation, oxaloacetate => 2-oxoglutarate (M00010)
- Glycolysis, core module involving three-carbon compounds (M00002)
- PRPP biosynthesis, ribose-5P => PRPP (M00005)
- Lysine biosynthesis, 2-oxoglutarate => 2-oxoadipate (M00433)
- Pentose phosphate pathway, non-oxidative phase, fructose-6P => ribose-5P (M00007)
- Proline biosynthesis, glutamate => proline (M00015)
- Methionine biosynthesis, aspartate => homoserine => methionine (M00017)
- Threonine biosynthesis, aspartate => homoserine => threonine (M00018)
- Isoleucine biosynthesis, threonine => 2-oxobutanoate => isoleucine (M00570)
- Leucine biosynthesis, 2-oxoisovalerate => 2-oxoisocaproate (M00432)
- Arginine biosynthesis, ornithine => arginine (M00844)
